Pathway: Selenocompound metabolism - Bacillus velezensis JS25R
KEGG pathway bmp00450
Organism: Bacillus velezensis JS25R (Prokaryotes > Bacteria > Bacilli > Bacillus)
Genes are placed on KEGG's reference pathway by orthology. The organism may not use every step.
Class: Metabolism > Metabolism of other amino acids

Reactions:
  L-Selenocysteine => L-Alanine + Hydrogen selenide. L-Selenocysteine + Reduced acceptor <=> Hydrogen selenide + L-Alanine + Acceptor (R03599, EC 4.4.1.16). Catalysed by cysteine desulfurase / selenocysteine lyase: csd_2 (NG74_03129).
  Selenate => Adenylyl selenate. ATP + Selenate <=> Diphosphate + Adenylyl selenate (R04929, EC 2.7.7.4). Catalysed by sulfate adenylyltransferase: sat (NG74_01605).
  L-Selenocysteine => L-Selenocystathionine. O-Phosphorylhomoserine + L-Selenocysteine <=> L-Selenocystathionine + Orthophosphate (R04944, EC 2.5.1.48). Catalysed by cystathionine gamma-synthase: metI (NG74_01210).
  L-Selenocystathionine => Selenohomocysteine. L-Selenocystathionine + H2O <=> Selenohomocysteine + Ammonia + Pyruvate (R04941, EC 4.4.1.13). Catalysed by cysteine-S-conjugate beta-lyase: metC (NG74_01211); cysteine-S-conjugate beta-lyase: patB (NG74_03002).
  Selenohomocysteine => L-Selenomethionine. Selenohomocysteine + 5-Methyltetrahydropteroyltri-L-glutamate <=> L-Selenomethionine + Tetrahydropteroyltri-L-glutamate (R09365, EC 2.1.1.13, 2.1.1.14). Catalysed by 5-methyltetrahydropteroyltriglutamate--homocysteine methyltransferase: metE_1 (NG74_01353); methionine synthase / methylenetetrahydrofolate reductase (NADH): yitJ (NG74_01111).
  L-Selenomethionine => Selenomethionyl-tRNA(Met). ATP + L-Selenomethionine + tRNA(Met) <=> AMP + Diphosphate + Selenomethionyl-tRNA(Met) (R04773, EC 6.1.1.10). Catalysed by methionyl-tRNA synthetase: metG_1 (NG74_00054).
  L-Selenocysteine => L-Selenocystathionine. O-Succinyl-L-homoserine + L-Selenocysteine <=> L-Selenocystathionine + Succinate (R04946, EC 2.5.1.48). Catalysed by cystathionine gamma-synthase: metI.
  Selenite => Hydrogen selenide. Hydrogen selenide + 3 NADP+ + 3 H2O <=> Selenite + 3 NADPH + 5 H+ (R03596, EC 1.8.1.9). Catalysed by thioredoxin reductase (NADPH): trxB_1 (NG74_03204), trxB_2 (NG74_03367).
  Methylselenic acid => Methaneselenol. 2 NADPH + 2 H+ + Methylselenic acid <=> 2 NADP+ + 2 H2O + Methaneselenol (R09372, EC 1.8.1.9). Catalysed by thioredoxin reductase (NADPH): trxB_1, trxB_2.
